Cardiolipin Biosynthesis CL(i-13:0/a-13:0/18:2(9Z,11Z)/a-21:0)[rac] (SMP0357486)

Organism: Homo sapiens
Category: Metabolite Pathway / Metabolic

Reactions among these elements
1. Dihydroxyacetone phosphate + NADH => Glycerol 3-phosphate + NAD; catalyst: Glycerol-3-phosphate dehydrogenase [NAD(+)], cytoplasmic (GPD1)
2. Isotridecanoyl-CoA + Glycerol 3-phosphate => Coenzyme A + LysoPA(i-13:0/0:0); catalyst: Glycerol-3-phosphate acyltransferase (GPAM)
3. LysoPA(i-13:0/0:0) + Anteisotridecanoyl-CoA => PA(i-13:0/a-13:0) + Coenzyme A; catalyst: 1-Acyl-sn-glycerol-3-phosphate acyltransferase epsilon (AGPAT5)
4. Cytidine triphosphate + PA(i-13:0/a-13:0) => Pyrophosphate + CDP-DG(i-13:0/a-13:0); catalyst: Phosphatidate cytidylyltransferase 2 (CDS2)
5. CDP-DG(i-13:0/a-13:0) + Glycerol 3-phosphate => PGP(i-13:0/a-13:0) + Cytidine monophosphate; catalyst: CDP-diacylglycerol--glycerol-3-phosphate 3-phosphatidyltransferase, mitochondrial (PGS1)

Proteins
Glycerol-3-phosphate dehydrogenase [NAD(+)], cytoplasmic (GPD1, P21695); 1-Acyl-sn-glycerol-3-phosphate acyltransferase epsilon (AGPAT5, Q9NUQ2); Phosphatidate cytidylyltransferase 2 (CDS2, O95674); CDP-diacylglycerol--glycerol-3-phosphate 3-phosphatidyltransferase, mitochondrial (PGS1, Q32NB8); Phosphatidylglycerophosphatase and protein-tyrosine phosphatase 1 (PTPMT1, Q8WUK0); Cardiolipin synthase (CRLS1, Q9UJA2); Glycerol-3-phosphate acyltransferase

Genes in the diagram
GPAM

Metabolites
Anteisotridecanoyl-CoA; CDP-DG(18:2(9Z,11Z)/a-21:0); CDP-DG(i-13:0/a-13:0); Coenzyme A; Cytidine monophosphate; Cytidine triphosphate; Dihydroxyacetone phosphate; Glycerol 3-phosphate; Hydrogen Ion; Isotridecanoyl-CoA; LysoPA(i-13:0/0:0); NAD; NADH; PA(i-13:0/a-13:0); PG(16:0/16:0); PGP(i-13:0/a-13:0); Phosphate; Pyrophosphate; Water

Summary
Cardiolipin (CL) is an important component of the inner mitochondrial membrane where it constitutes about 20% of the total lipid composition. It is essential for the optimal function of numerous enzymes that are involved in mitochondrial energy metabolism (Wikipedia). Cardiolipin biosynthesis occurs mainly in the mitochondria, but there also exists an alternative synthesis route for CDP-diacylglycerol that takes place in the endoplasmic reticulum. This second route may supplement this pathway. All membrane-localized enzymes are coloured dark green in the image. First, dihydroxyacetone phosphate (or glycerone phosphate) from glycolysis is used by the cytosolic enzyme glycerol-3-phosphate dehydrogenase [NAD(+)] to synthesize sn-glycerol 3-phosphate. Second, the mitochondrial outer membrane enzyme glycerol-3-phosphate acyltransferase esterifies an acyl-group to the sn-1 position of sn-glycerol 3-phosphate to form 1-acyl-sn-glycerol 3-phosphate (lysophosphatidic acid or LPA). Third, the enzyme 1-acyl-sn-glycerol-3-phosphate acyltransferase converts LPA into phosphatidic acid (PA or 1,2-diacyl-sn-glycerol 3-phosphate) by esterifying an acyl-group to the sn-2 position of the glycerol backbone. PA is then transferred to the inner mitochondrial membrane to continue cardiolipin synthesis. Fourth, magnesium-dependent phosphatidate cytidylyltransferase catalyzes the conversion of PA into CDP-diacylglycerol. Fifth, CDP-diacylglycerol--glycerol-3-phosphate 3-phosphatidyltransferase synthesizes phosphatidylglycerophosphate (PGP). Sixth, phosphatidylglycerophosphatase and protein-tyrosine phosphatase dephosphorylates PGP to form phosphatidylglycerol (PG). Last, cardiolipin synthase catalyzes the synthesis of cardiolipin by transferring a phosphatidyl group from a second CDP-diacylglycerol to PG. It requires a divalent metal cation cofactor.

References
PMID 16678169, PMID 21173190, PMID 22409430, PMID 16460752, PMID 24549054, PMID 7772607, PMID 14702039, PMID 17974005